AB141P03 (celawson87/reverseEcology): Pyrimidine metabolism
Organism: an organism or community that the file does not name
18 reactions and 14 genes.
The model file names no subsystems; reactions are grouped by the subsystem or pathway that their identifiers have in BiGG, VMH, KEGG or MetaCyc, so a group may be only a fragment of its pathway.

1. ATP:thymidine 5'-phosphotransferase (rxn01143_c), EC 2.7.1.21
   ATP + Thymidine <-> ADP + dTMP  (cytosol)
   Genes: AB141P03_CDS_911

2. ATP:dTMP phosphotransferase (rxn01513_c), EC 2.7.4.12, 2.7.4.13, 2.7.4.9
   ATP + dTMP <-> ADP + dTDP  (cytosol)
   Genes: AB141P03_CDS_1147

3. Cytidine aminohydrolase (rxn01368_c), EC 3.5.4.5
   H2O + H+ + Cytidine -> NH3 + Uridine  (cytosol)
   Genes: AB141P03_CDS_1116

4. (S)-Dihydroorotate:oxygen oxidoreductase (rxn01360_c), EC 1.3.3.1, 1.3.98.1
   O2 + S-Dihydroorotate -> H2O2 + Orotate  (cytosol)
   Genes: unknown gene and AB141P03_CDS_930

5. Orotidine-5'-phosphate:pyrophosphate phosphoribosyltransferase (rxn01362_c), EC 2.4.2.10
   PRPP + Orotate -> PPi + Orotidylic acid  (cytosol)
   Genes: AB141P03_CDS_1143

6. Orotidine-5'-phosphate carboxy-lyase (rxn00710_c), EC 4.1.1.23
   H+ + Orotidylic acid -> CO2 + UMP  (cytosol)
   Genes: AB141P03_CDS_929

7. Deoxycytidine aminohydrolase (rxn01800_c), EC 3.5.4.14, 3.5.4.5
   H2O + H+ + Deoxycytidine -> NH3 + Deoxyuridine  (cytosol)
   Genes: AB141P03_CDS_1116

8. ATP:deoxyuridine 5'-phosphotransferase (rxn01518_c), EC 2.7.1.21
   ATP + Deoxyuridine <-> ADP + dUMP  (cytosol)
   Genes: AB141P03_CDS_911

9. deoxyuridine:orthophosphate 2-deoxy-D-ribosyltransferase (rxn01799_c), EC 2.4.2.1, 2.4.2.23, 2.4.2.3
   Phosphate + H+ + Deoxyuridine <-> Uracil + deoxyribose-1-phosphate  (cytosol)
   Genes: AB141P03_CDS_1123

10. UMP:pyrophosphate phosphoribosyltransferase (rxn00711_c), EC 2.4.2.9
   Uracil + PRPP -> PPi + UMP  (cytosol)
   Genes: AB141P03_CDS_953 and unknown gene

11. Uracil hydro-lyase (adding D-ribose 5-phosphate) (rxn00776_c), EC 3.2.-.-, 4.2.1.70
   Uracil + ribose-5-phosphate -> H2O + Pseudouridine 5'-phosphate  (cytosol)
   Genes: unknown genes and AB141P03_CDS_880

12. Thymidine:orthophosphate deoxyribosyltransferase (rxn01146_c), EC 2.4.2.2, 2.4.2.4
   Phosphate + H+ + Thymidine <-> Thymine + deoxyribose-1-phosphate  (cytosol)
   Genes: AB141P03_CDS_1117

13. dCTP aminohydrolase (rxn01672_c), EC 3.5.4.13
   H2O + H+ + dCTP -> NH3 + dUTP  (cytosol)
   Genes: AB141P03_CDS_981

14. dUTP nucleotidohydrolase (rxn01519_c), EC 3.6.1.19, 3.6.1.23
   H2O + dUTP -> PPi + dUMP  (cytosol)
   Genes: AB141P03_CDS_1163

15. TRDR (rxn05289_c), EC 1.6.4.5, 1.8.1.9
   NADPH + H+ + trdox <-> NADP + trdrd  (cytosol)
   Genes: AB141P03_CDS_998

16. UTP:ammonia ligase(ADP-forming) (rxn00410_c), EC 6.3.4.2
   ATP + NH3 + UTP <-> ADP + Phosphate + CTP + 2 H+  (cytosol)
   Genes: AB141P03_CDS_874

17. CTP aminohydrolase (rxn00407_c), EC 3.5.4.13
   H2O + CTP + H+ -> NH3 + UTP  (cytosol)
   Genes: AB141P03_CDS_981

18. UTP:ammonia ligase(ADP-forming) (rxn00412_c), EC 6.3.4.2
   H2O + ATP + L-Glutamine + UTP -> ADP + Phosphate + L-Glutamate + CTP + 2 H+  (cytosol)
   Genes: AB141P03_CDS_874